bin49.mdl (vicru93/Community-scale-metabolic-modelling-in-AD): Cell Envelope Biosynthesis
Organism: an organism or community that the file does not name
3 reactions and 2 genes.
The model file names no subsystems; reactions are grouped by the subsystem or pathway that their identifiers have in BiGG, VMH, KEGG or MetaCyc, so a group may be only a fragment of its pathway.

reaction | equation | compartment | EC | gene rule | PMID
rxn08017_c0: acyl-[acyl-carrier-protein] synthetase  (n-C16:1) | ATP + ACP + hexadecenoate -> PPi + AMP + 2 H+ + Hexadecenoyl-ACP | cytosol | 6.2.1.20 | bin49.fa_assembly.RAST.CDS.276_mRNA and bin49.fa_assembly.RAST.CDS.276 | -
rxn08020_c0: laurate-[acyl-carrier-protein] ligase | ATP + ddca + ACP -> PPi + AMP + H+ + Dodecanoyl-ACP | cytosol | 6.2.1.20 | bin49.fa_assembly.RAST.CDS.276_mRNA and bin49.fa_assembly.RAST.CDS.276 | -
rxn08015_c0: acyl-[acyl-carrier-protein] synthetase  (n-C14:1) | ATP + ACP + tetradecenoate -> PPi + AMP + 2 H+ + Tetradecenoyl-ACP | cytosol | 6.2.1.20 | bin49.fa_assembly.RAST.CDS.276_mRNA and bin49.fa_assembly.RAST.CDS.276 | -

Genes: bin49.fa_assembly.RAST.CDS.276_mRNA, bin49.fa_assembly.RAST.CDS.276